One subsystem of Achromobacter xylosoxidans PCF1_G1423 (cristalzucsd/Achromobacter_xylosoxidans), a genome-scale metabolic model of Achromobacter xylosoxidans: 6 reactions.
The model file names no subsystems; reactions are grouped by the subsystem or pathway that their identifiers have in BiGG, VMH, KEGG or MetaCyc, so a group may be only a fragment of its pathway.

Boundary reactions, cytoplasm, leaves the system: S-Adenosyl-4-methylthio-2-oxobutanoate; 5'-deoxyribose; Oxamate; Aminoacetaldehyde; P-Cresol; (2R,4S)-2-methyl-2,3,3,4-tetrahydroxytetrahydrofuran.

Subsystem: Intracellular demand